# O-Antigen repeat unit biosynthesis - Streptococcus suis ST3 (serotype 3)
KEGG pathway sst00542
Organism: Streptococcus suis ST3 (serotype 3) (Prokaryotes > Bacteria > Bacilli > Streptococcus)
The steps and any description are KEGG's general ones. This genome's genes are matched to them by orthology.
Class: Metabolism > Glycan biosynthesis and metabolism

Genes:
* rgpG (SSUST3_1726): glycosyl transferase [K02851; EC 2.7.8.33, 2.7.8.35]
